AGORA2 Enterococcus faecalis B2277: Ubiquinone and other terpenoid-quinone biosynthesis
Organism: Enterococcus faecalis B2277
24 reactions and 11 genes.

- chorismate → 4-hydroxybenzoate + Pyruvate in the cytosol. Chorismate pyruvate lyase (EC 4.1.3.40), no gene assigned.
- 4-hydroxybenzoate + all-trans-Octaprenyl diphosphate → 3-Octaprenyl-4-hydroxybenzoate + Diphosphate in the cytosol. Hydroxybenzoate octaprenyltransferase (EC 2.5.1.39), no gene assigned.
- 3-Octaprenyl-4-hydroxybenzoate + proton → 2-Octaprenylphenol + Carbon dioxide in the cytosol. Octaprenyl-hydroxybenzoate decarboxylase (EC 4.1.1.-), no gene assigned.
- 2-Octaprenylphenol + 2 ATP + 3 Water + Nicotinamide adenine dinucleotide → 2-Octaprenyl-6-hydroxyphenol + 2 ADP + 3 proton + Nicotinamide adenine dinucleotide - reduced + 2 hydrogenphosphate in the cytosol. 2-Octaprenylphenol hydroxylase (anaerobic), no gene assigned.
- 2-Octaprenyl-6-hydroxyphenol + S-Adenosyl-L-methionine → 2-Octaprenyl-6-methoxyphenol + S-Adenosyl-L-homocysteine + proton in the cytosol. 2-octaprenyl-6-hydroxyphenol methylase (EC 2.1.1.222, 2.1.1.64), no gene assigned.
- 2-Octaprenyl-6-methoxyphenol + 2 ATP + 3 Water + Nicotinamide adenine dinucleotide → 2-Octaprenyl-6-methoxy-1,4-benzoquinol + 2 ADP + 3 proton + Nicotinamide adenine dinucleotide - reduced + 2 hydrogenphosphate in the cytosol. 2-octaprenyl-6-methoxyphenol hydroxylase (anaerobic) (EC 1.14.13.-), no gene assigned.
- 2-Octaprenyl-6-methoxy-1,4-benzoquinol + S-Adenosyl-L-methionine → 2-Octaprenyl-3-methyl-6-methoxy- 1,4-benzoquinol + S-Adenosyl-L-homocysteine + proton in the cytosol. 2-Octaprenyl-6-methoxy-benzoquinol methylase (EC 2.1.1.201), no gene assigned.
- 2-Octaprenyl-3-methyl-6-methoxy- 1,4-benzoquinol + 2 ATP + 3 Water + Nicotinamide adenine dinucleotide → 2-Octaprenyl-3-methyl-5-hydroxy-6-methoxy-1,4-benzoquinol + 2 ADP + 3 proton + Nicotinamide adenine dinucleotide - reduced + 2 hydrogenphosphate in the cytosol. 2-Octaprenyl-3-methyl-6-methoxy-1,4-benzoquinol hydroxylase (anaerobic) (EC 1.14.13.-), no gene assigned.
- 2-Octaprenyl-3-methyl-5-hydroxy-6-methoxy-1,4-benzoquinol + S-Adenosyl-L-methionine → S-Adenosyl-L-homocysteine + proton + Ubiquinol-8 in the cytosol. 3-Dimethylubiquinonol 3-methyltransferase (EC 2.1.1.64), no gene assigned.
- S-Adenosyl-L-homocysteine + Menaquinol 7 + Nicotinamide adenine dinucleotide phosphate → 2-Demethylmenaquinone 7 + S-Adenosyl-L-methionine + Nicotinamide adenine dinucleotide phosphate - reduced in the cytosol. S-adenosylmethione,2-demthylmenaquinone methyltransferase (menaquinone 7), no gene assigned.
- 2-Demethylmenaquinone 7 + Carbon dioxide + Nicotinamide adenine dinucleotide - reduced + Diphosphate → 1,4-Dihydroxy-2-naphthoate + all-trans-Heptaprenyl diphosphate + Nicotinamide adenine dinucleotide in the cytosol. 1,4-dihydroxy-2-naphthoate polyprenyltransferase (EC 2.5.1.74), no gene assigned.
- 1,4-Dihydroxy-2-naphthoate + all-trans-Octaprenyl diphosphate → 2-Demethylmenaquinone 8 + Carbon dioxide + proton + Diphosphate in the cytosol. 1,4-dihydroxy-2-naphthoate octaprenyltransferase, encoded by 1157386.3.2058.peg or 1157386.3.3172.peg.
- 2-Demethylmenaquinone 8 + S-Adenosyl-L-methionine ⇌ S-Adenosyl-L-homocysteine + proton + Menaquinone 8 in the cytosol. S-adenosylmethione:2-demthylmenaquinone methyltransferase (menaquinone 8), no gene assigned.
- 1,4-Dihydroxy-2-naphthoate + proton + all-trans-Octaprenyl diphosphate → 2-Demethylmenaquinol 8 + Carbon dioxide + Diphosphate in the cytosol. 1,4-dihydroxy-2-naphthoate octaprenyltransferase (EC 2.5.1.74), no gene assigned.
- 2-Demethylmenaquinol 8 + S-Adenosyl-L-methionine → S-Adenosyl-L-homocysteine + proton + Menaquinol 8 in the cytosol. S-adenosylmethione:2-demthylmenaquinole methyltransferase (menaquinone 8) (EC 2.1.1.163), no gene assigned.
- 2-Oxoglutarate + proton + Isochorismate ⇌ 2-Succinyl-6-hydroxy-2,4-cyclohexadiene-1-carboxylate + Carbon dioxide + Pyruvate in the cytosol. 2 succinyl 6 hydroxy 2 4 cyclohexadiene 1 carboxylate synthase (EC 4.2.99.20, 2.2.1.9), no gene assigned.
- 2-Succinyl-6-hydroxy-2,4-cyclohexadiene-1-carboxylate → Water + o-Succinylbenzoate in the cytosol. O-succinylbenzoate-CoA synthase (EC 4.2.1.-), encoded by 1157386.3.434.peg or 1157386.3.916.peg.
- ATP + Coenzyme A + o-Succinylbenzoate → AMP + Diphosphate + O-Succinylbenzoyl-CoA in the cytosol. o-succinylbenzoate-CoA ligase (EC 6.2.1.26), encoded by 1157386.3.430.peg.
- proton + O-Succinylbenzoyl-CoA → 1,4-Dihydroxy-2-naphthoyl-CoA + Water in the cytosol. 1,4-dihydroxy-2-naphthoyl-CoA synthase, encoded by SOE_RS20340.
- 1,4-Dihydroxy-2-naphthoyl-CoA + Water → Coenzyme A + 1,4-Dihydroxy-2-naphthoate + proton in the cytosol. 1,4-dihydroxy-2-naphthoyl-CoA hydrolase, encoded by 1157386.3.428.peg.
- O-Succinylbenzoyl-CoA → Coenzyme A + 1,4-Dihydroxy-2-naphthoate in the cytosol. naphthoate synthase (EC 4.1.3.36), encoded by 1157386.3.429.peg.
- chorismate ⇌ Isochorismate in the cytosol. isochorismate synthase (EC 5.4.99.6), encoded by 1157386.3.431.peg.
- 2-Oxoglutarate + proton + Isochorismate → 2-Succinyl-5-enolpyruvyl-6-hydroxy-3-cyclohexene-1-carboxylate + Carbon dioxide in the cytosol. 2-succinyl-5-enolpyruvyl-6-hydroxy-3-cyclohexene-1-carboxylic-acid synthase (EC 2.2.1.9), encoded by 1157386.3.432.peg.
- 2-Succinyl-5-enolpyruvyl-6-hydroxy-3-cyclohexene-1-carboxylate → 2-Succinyl-6-hydroxy-2,4-cyclohexadiene-1-carboxylate + Pyruvate in the cytosol. 2-succinyl-6-hydroxy-2,4-cyclohexadiene-1-carboxylate synthase (EC 4.2.99.20), encoded by 1157386.3.433.peg.